One subsystem of Lactobacillus plantarum strain Nizo2457 (Tjmoutinho/Lactobacillus), a genome-scale metabolic model of Lactiplantibacillus plantarum: 4 reactions and 9 genes.
The model file names no subsystems; reactions are grouped by the subsystem or pathway that their identifiers have in BiGG, VMH, KEGG or MetaCyc, so a group may be only a fragment of its pathway.

- ATP + Glycerol ⇌ ADP + H+ + Glycerol-3-phosphate in the cytosol. ATP:glycerol 3-phosphotransferase (EC 2.7.1.30), encoded by 1590_._239_._peg_._1535 or 1590_._239_._peg_._771.
- NAD + Glycerol ⇌ NADH + H+ + D-Glyceraldehyde in the cytosol. Glycerol:NAD+ oxidoreductase (EC 1.1.1.-, 1.1.1.1, 1.1.1.21), encoded by 1590_._239_._peg_._133 or 1590_._239_._peg_._1795 or 1590_._239_._peg_._1880 or 1590_._239_._peg_._2212 or 1590_._239_._peg_._2371.
- H2O + NAD + D-Glyceraldehyde → NADH + 2 H+ + Glycerate in the cytosol. D-Glyceraldehyde:NAD+ oxidoreductase (EC 1.2.1.3), encoded by 1590_._239_._peg_._1943.
- NAD + 1,3-Propanediol ⇌ NADH + H+ + 3-Hydroxypropanal in the cytosol. propane-1,3-diol:NAD+ 1-oxidoreductase (EC 1.1.1.202), encoded by 1590_._239_._peg_._2213 or 1590_._239_._peg_._2213.

Genes: 1590_._239_._peg_._1535, 1590_._239_._peg_._771, 1590_._239_._peg_._133, 1590_._239_._peg_._1795, 1590_._239_._peg_._1880, 1590_._239_._peg_._2212, 1590_._239_._peg_._2371, 1590_._239_._peg_._2213, 1590_._239_._peg_._1943

Subsystem: Glycerolipid metabolism